A KEGG organism pathway
Organism: Vibrio cholerae O1 El Tor N16961 (Prokaryotes > Bacteria > other Gammaproteobacteria > Vibrio)
Projected from a reference pathway through KEGG orthologs, so not all of it need apply to this organism.

Reaction sequence 1:
1. Pyruvate => (S)-2-Acetolactate. (S)-2-Acetolactate + CO2 <=> 2 Pyruvate (R00226, EC 2.2.1.6). Catalysed by acetolactate synthase I/II/III large subunit: VC_0031, VC_1590, VC_2483; acetolactate synthase I/III small subunit: VC_2482; acetolactate synthase II small subunit: VC_0030.
2. (S)-2-Acetolactate <=> 3-Hydroxy-3-methyl-2-oxobutanoic acid (R05071, EC 1.1.1.86). Catalysed by ketol-acid reductoisomerase: VC_0162.
3. 3-Hydroxy-3-methyl-2-oxobutanoic acid => (R)-2,3-Dihydroxy-3-methylbutanoate. (R)-2,3-Dihydroxy-3-methylbutanoate + NADP+ <=> 3-Hydroxy-3-methyl-2-oxobutanoic acid + NADPH + H+ (R04440, EC 1.1.1.86). Catalysed by ketol-acid reductoisomerase: VC_0162.
- Alternative to steps 2-3: (S)-2-Acetolactate => (R)-2,3-Dihydroxy-3-methylbutanoate. (R)-2,3-Dihydroxy-3-methylbutanoate + NADP+ <=> (S)-2-Acetolactate + NADPH + H+ (R04439, EC 1.1.1.86). Catalysed by ketol-acid reductoisomerase: VC_0162.
4. (R)-2,3-Dihydroxy-3-methylbutanoate => 3-Methyl-2-oxobutanoic acid. (R)-2,3-Dihydroxy-3-methylbutanoate <=> 3-Methyl-2-oxobutanoic acid + H2O (R04441, EC 4.2.1.9). Catalysed by dihydroxy-acid dehydratase: VC_0028.
5. 3-Methyl-2-oxobutanoic acid <=> L-Valine. L-Valine + 2-Oxoglutarate <=> 3-Methyl-2-oxobutanoic acid + L-Glutamate (R01214, EC 2.6.1.42). Catalysed by branched-chain amino acid aminotransferase: VC_0029.
6. New starting compound: 2-Oxobutanoate => (S)-2-Aceto-2-hydroxybutanoate. Pyruvate + 2-Oxobutanoate <=> (S)-2-Aceto-2-hydroxybutanoate + CO2 (R08648, EC 2.2.1.6). Catalysed by acetolactate synthase I/II/III large subunit: VC_0031, VC_1590, VC_2483; acetolactate synthase I/III small subunit: VC_2482; acetolactate synthase II small subunit: VC_0030.
7. (S)-2-Aceto-2-hydroxybutanoate <=> (R)-3-Hydroxy-3-methyl-2-oxopentanoate (R05069, EC 1.1.1.86). Catalysed by ketol-acid reductoisomerase: VC_0162.
8. (R)-3-Hydroxy-3-methyl-2-oxopentanoate => (R)-2,3-Dihydroxy-3-methylpentanoate. (R)-2,3-Dihydroxy-3-methylpentanoate + NADP+ <=> (R)-3-Hydroxy-3-methyl-2-oxopentanoate + NADPH + H+ (R05068, EC 1.1.1.86). Catalysed by ketol-acid reductoisomerase: VC_0162.
9. (R)-2,3-Dihydroxy-3-methylpentanoate => (S)-3-Methyl-2-oxopentanoic acid. (R)-2,3-Dihydroxy-3-methylpentanoate <=> (S)-3-Methyl-2-oxopentanoic acid + H2O (R05070, EC 4.2.1.9). Catalysed by dihydroxy-acid dehydratase: VC_0028.
10. (S)-3-Methyl-2-oxopentanoic acid <=> L-Isoleucine. L-Isoleucine + 2-Oxoglutarate <=> (S)-3-Methyl-2-oxopentanoic acid + L-Glutamate (R02199, EC 2.6.1.42). Catalysed by branched-chain amino acid aminotransferase: VC_0029.

Reaction sequence 2:
1. Oxaloacetate + Acetyl-CoA => Citrate. Citrate + CoA <=> Acetyl-CoA + H2O + Oxaloacetate (R00351, EC 2.3.3.1, 2.3.3.5). Catalysed by citrate synthase: VC_2092; 2-methylcitrate synthase: VC_1337.
2. Citrate => Isocitrate. Citrate <=> cis-Aconitate + H2O (R01325, EC 4.2.1.3). Catalysed by aconitate hydratase 2 / 2-methylisocitrate dehydratase: VC_0604. Then: Isocitrate <=> cis-Aconitate + H2O (R01900, EC 4.2.1.3). Catalysed by aconitate hydratase 2 / 2-methylisocitrate dehydratase: VC_0604. Alternatively: Citrate <=> Isocitrate (R01324, EC 4.2.1.3). Catalysed by aconitate hydratase 2 / 2-methylisocitrate dehydratase: VC_0604.
3. Isocitrate => 2-Oxoglutarate. Isocitrate + NADP+ <=> Oxalosuccinate + NADPH + H+ (R01899, EC 1.1.1.42). Catalysed by isocitrate dehydrogenase: VC_1141. Then: Oxalosuccinate <=> 2-Oxoglutarate + CO2 (R00268, EC 1.1.1.42). Catalysed by isocitrate dehydrogenase: VC_1141. Alternatively: Isocitrate + NADP+ <=> 2-Oxoglutarate + CO2 + NADPH + H+ (R00267, EC 1.1.1.42). Catalysed by isocitrate dehydrogenase: VC_1141.

Reaction sequence 3:
1. L-Glutamate => N-Acetyl-L-glutamate. Acetyl-CoA + L-Glutamate <=> CoA + N-Acetyl-L-glutamate (R00259, EC 2.3.1.1). Catalysed by amino-acid N-acetyltransferase: VC_2316; N-acetylglutamate synthase: VC_A0470.
2. N-Acetyl-L-glutamate => N-Acetyl-L-glutamate 5-phosphate. ATP + N-Acetyl-L-glutamate <=> ADP + N-Acetyl-L-glutamate 5-phosphate (R02649, EC 2.7.2.8). Catalysed by acetylglutamate kinase: VC_2643.
3. N-Acetyl-L-glutamate 5-phosphate => N-Acetyl-L-glutamate 5-semialdehyde. N-Acetyl-L-glutamate 5-semialdehyde + Orthophosphate + NADP+ <=> N-Acetyl-L-glutamate 5-phosphate + NADPH + H+ (R03443, EC 1.2.1.38). Catalysed by N-acetyl-gamma-glutamyl-phosphate reductase: VC_2644.
4. N-Acetyl-L-glutamate 5-semialdehyde => N-Acetylornithine. N-Acetylornithine + 2-Oxoglutarate <=> N-Acetyl-L-glutamate 5-semialdehyde + L-Glutamate (R02283, EC 2.6.1.11). Catalysed by acetylornithine/N-succinyldiaminopimelate aminotransferase: VC_2618.
5. N-Acetylornithine => L-Ornithine. N-Acetylornithine + H2O <=> Acetate + L-Ornithine (R00669, EC 3.5.1.16). Catalysed by acetylornithine deacetylase: VC_2645.

Reaction sequence 4:
1. 3-Methyl-2-oxobutanoic acid + Acetyl-CoA => alpha-Isopropylmalate. alpha-Isopropylmalate + CoA <=> Acetyl-CoA + 3-Methyl-2-oxobutanoic acid + H2O (R01213, EC 2.3.3.13). Catalysed by 2-isopropylmalate synthase: VC_2490.
2. alpha-Isopropylmalate => (2R,3S)-3-Isopropylmalate. alpha-Isopropylmalate <=> 2-Isopropylmaleate + H2O (R03968, EC 4.2.1.33). Catalysed by 3-isopropylmalate/(R)-2-methylmalate dehydratase large subunit: VC_2492; 3-isopropylmalate/(R)-2-methylmalate dehydratase small subunit: VC_2493. Then: (2R,3S)-3-Isopropylmalate <=> 2-Isopropylmaleate + H2O (R04001, EC 4.2.1.33). Catalysed by 3-isopropylmalate/(R)-2-methylmalate dehydratase large subunit: VC_2492; 3-isopropylmalate/(R)-2-methylmalate dehydratase small subunit: VC_2493.
3. (2R,3S)-3-Isopropylmalate => 4-Methyl-2-oxopentanoate. (2R,3S)-3-Isopropylmalate + NAD+ <=> (2S)-2-Isopropyl-3-oxosuccinate + NADH + H+ (R04426, EC 1.1.1.85). Catalysed by 3-isopropylmalate dehydrogenase: VC_2491. Then: 4-Methyl-2-oxopentanoate + CO2 <=> (2S)-2-Isopropyl-3-oxosuccinate (R01652). Non-enzymatic.

Reaction sequence 5:
1. L-Aspartate => 4-Phospho-L-aspartate. ATP + L-Aspartate <=> ADP + 4-Phospho-L-aspartate (R00480, EC 2.7.2.4). Catalysed by aspartate kinase: VC_0391, VC_0547, VC_A0822.
2. 4-Phospho-L-aspartate => L-Aspartate 4-semialdehyde. L-Aspartate 4-semialdehyde + Orthophosphate + NADP+ <=> 4-Phospho-L-aspartate + NADPH + H+ (R02291, EC 1.2.1.11). Catalysed by aspartate-semialdehyde dehydrogenase: VC_2036, VC_2107.
3. L-Aspartate 4-semialdehyde => L-2,4-Diaminobutanoate. L-Glutamate + L-Aspartate 4-semialdehyde <=> 2-Oxoglutarate + L-2,4-Diaminobutanoate (R06977, EC 2.6.1.76). Catalysed by diaminobutyrate-2-oxoglutarate transaminase: VC_A0824.
4. L-2,4-Diaminobutanoate => N(gamma)-Acetyldiaminobutyrate. L-2,4-Diaminobutanoate + Acetyl-CoA <=> N(gamma)-Acetyldiaminobutyrate + CoA (R06978, EC 2.3.1.178). Catalysed by L-2,4-diaminobutyric acid acetyltransferase: VC_A0825.
5. N(gamma)-Acetyldiaminobutyrate => Ectoine. N(gamma)-Acetyldiaminobutyrate <=> H2O + Ectoine (R06979, EC 4.2.1.108). Catalysed by L-ectoine synthase: VC_A0823.

Reaction sequence 6:
1. Pyruvate + Thiamin diphosphate => 2-(alpha-Hydroxyethyl)thiamine diphosphate. Pyruvate + Thiamin diphosphate <=> 2-(alpha-Hydroxyethyl)thiamine diphosphate + CO2 (R00014, EC 1.2.4.1, 2.2.1.6). Catalysed by pyruvate dehydrogenase E1 component: VC_2414; acetolactate synthase I/II/III large subunit: VC_0031, VC_1590, VC_2483; acetolactate synthase I/III small subunit: VC_2482; acetolactate synthase II small subunit: VC_0030.
2. 2-(alpha-Hydroxyethyl)thiamine diphosphate + Enzyme N6-(lipoyl)lysine <=> [Dihydrolipoyllysine-residue acetyltransferase] S-acetyldihydrolipoyllysine + Thiamin diphosphate (R03270, EC 1.2.4.1). Catalysed by pyruvate dehydrogenase E1 component: VC_2414.
3. [Dihydrolipoyllysine-residue acetyltransferase] S-acetyldihydrolipoyllysine => Acetyl-CoA + Enzyme N6-(dihydrolipoyl)lysine. Acetyl-CoA + Enzyme N6-(dihydrolipoyl)lysine <=> CoA + [Dihydrolipoyllysine-residue acetyltransferase] S-acetyldihydrolipoyllysine (R02569, EC 2.3.1.12). Catalysed by pyruvate dehydrogenase E2 component (dihydrolipoyllysine-residue acetyltransferase): VC_2413.
- Alternative to steps 1-3: Pyruvate => Acetyl-CoA. Pyruvate + CoA + NAD+ <=> Acetyl-CoA + CO2 + NADH + H+ (R00209, EC 1.2.1.104). Catalysed by pyruvate dehydrogenase E1 component: VC_2414; dihydrolipoyl dehydrogenase: VC_2412, VC_2638; pyruvate dehydrogenase E2 component (dihydrolipoyllysine-residue acetyltransferase): VC_2413. Alternatively: 2 Reduced ferredoxin + Acetyl-CoA + CO2 + 2 H+ <=> 2 Oxidized ferredoxin + Pyruvate + CoA (R01196, EC 1.2.7.1). Catalysed by pyruvate-ferredoxin/flavodoxin oxidoreductase: VC_A0530. Alternatively: Pyruvate + CoA + Oxidized flavodoxin <=> Acetyl-CoA + CO2 + Reduced flavodoxin (R10866, EC 1.2.8.1). Catalysed by pyruvate-ferredoxin/flavodoxin oxidoreductase: VC_A0530.
4. Enzyme N6-(dihydrolipoyl)lysine => Enzyme N6-(lipoyl)lysine. Enzyme N6-(dihydrolipoyl)lysine + NAD+ <=> Enzyme N6-(lipoyl)lysine + NADH + H+ (R07618, EC 1.8.1.4). Catalysed by dihydrolipoyl dehydrogenase: VC_2412, VC_2638.

Reaction sequence 7 (genes listed for only part of it):
1. Pyruvate => (R)-2-Methylmalate. Reaction R07399. No gene is listed for this step.
2. (R)-2-Methylmalate => 2-Methylmaleate. (R)-2-Methylmalate <=> 2-Methylmaleate + H2O (R03896, EC 4.2.1.35). Catalysed by 3-isopropylmalate/(R)-2-methylmalate dehydratase large subunit: VC_2492; 3-isopropylmalate/(R)-2-methylmalate dehydratase small subunit: VC_2493.
3. 2-Methylmaleate => D-erythro-3-Methylmalate. 2-Methylmaleate + H2O <=> D-erythro-3-Methylmalate (R03898, EC 4.2.1.35). Catalysed by 3-isopropylmalate/(R)-2-methylmalate dehydratase large subunit: VC_2492; 3-isopropylmalate/(R)-2-methylmalate dehydratase small subunit: VC_2493.
4. D-erythro-3-Methylmalate => 2-Oxobutanoate. 2-Oxobutanoate + CO2 + NADH + H+ <=> D-erythro-3-Methylmalate + NAD+ (R00994, EC 1.1.1.85). Catalysed by 3-isopropylmalate dehydrogenase: VC_2491.

Further reactions:
- 2-Oxoglutarate <=> L-Glutamate. L-Alanine + 2-Oxoglutarate <=> Pyruvate + L-Glutamate (R00258, EC 2.6.1.2). Catalysed by alanine-synthesizing transaminase: VC_1977.
- Links 2-Oxoglutarate + L-Phenylalanine and L-Glutamate + Phenylpyruvate. L-Phenylalanine + 2-Oxoglutarate <=> Phenylpyruvate + L-Glutamate (R00694, EC 2.6.1.1). Catalysed by aspartate aminotransferase: VC_A0513.
- Links 2-Oxoglutarate + L-Tyrosine and L-Glutamate + 3-(4-Hydroxyphenyl)pyruvate. L-Tyrosine + 2-Oxoglutarate <=> 3-(4-Hydroxyphenyl)pyruvate + L-Glutamate (R00734, EC 2.6.1.1). Catalysed by aspartate aminotransferase: VC_A0513.
- 2-Oxoglutarate => Succinyl-CoA. 2-Oxoglutarate + CoA + NAD+ <=> Succinyl-CoA + CO2 + NADH + H+ (R08549, EC 1.2.1.105). Catalysed by 2-oxoglutarate dehydrogenase E1 component: VC_2087; dihydrolipoyl dehydrogenase: VC_2412, VC_2638; 2-oxoglutarate dehydrogenase E2 component (dihydrolipoamide succinyltransferase): VC_2086.
- 2-Oxoadipate => Glutaryl-CoA. 2-Oxoadipate + CoA + NAD+ <=> Glutaryl-CoA + CO2 + NADH + H+ (R01933, EC 1.2.1.-). Catalysed by dihydrolipoyl dehydrogenase: VC_2412, VC_2638; 2-oxoglutarate dehydrogenase E2 component (dihydrolipoamide succinyltransferase): VC_2086.
- (S)-2-Acetolactate => (R)-Acetoin. (S)-2-Acetolactate <=> (R)-Acetoin + CO2 (R02948, EC 4.1.1.5). Catalysed by acetolactate decarboxylase: VC_1589.
- 3-Methyl-2-oxobutanoic acid => 2-Methylpropanoyl-CoA. 3-Methyl-2-oxobutanoic acid + CoA + NAD+ <=> 2-Methylpropanoyl-CoA + CO2 + NADH + H+ (R01210, EC 1.2.1.25). Catalysed by dihydrolipoyl dehydrogenase: VC_2412, VC_2638.
- 2-Oxobutanoate <=> (S)-2-Aminobutanoate. (S)-2-Aminobutanoate + 2-Oxoglutarate <=> 2-Oxobutanoate + L-Glutamate (R10991, EC 2.6.1.42). Catalysed by branched-chain amino acid aminotransferase: VC_0029.
- (S)-3-Methyl-2-oxopentanoic acid => (S)-2-Methylbutanoyl-CoA. (S)-3-Methyl-2-oxopentanoic acid + CoA + NAD+ <=> (S)-2-Methylbutanoyl-CoA + CO2 + NADH + H+ (R03171, EC 1.2.1.25). Catalysed by dihydrolipoyl dehydrogenase: VC_2412, VC_2638.
- Oxaloacetate <=> L-Aspartate. L-Aspartate + 2-Oxoglutarate <=> Oxaloacetate + L-Glutamate (R00355, EC 2.6.1.1). Catalysed by aspartate aminotransferase: VC_A0513.
- alpha-Isopropylmalate => (2R,3S)-3-Isopropylmalate. (2R,3S)-3-Isopropylmalate <=> alpha-Isopropylmalate (R10170, EC 4.2.1.33). Catalysed by 3-isopropylmalate/(R)-2-methylmalate dehydratase large subunit: VC_2492; 3-isopropylmalate/(R)-2-methylmalate dehydratase small subunit: VC_2493.
- (2R,3S)-3-Isopropylmalate => 4-Methyl-2-oxopentanoate. (2R,3S)-3-Isopropylmalate + NAD+ <=> 4-Methyl-2-oxopentanoate + CO2 + NADH + H+ (R10052, EC 1.1.1.85). Catalysed by 3-isopropylmalate dehydrogenase: VC_2491.
- 4-Methyl-2-oxopentanoate <=> L-Leucine. L-Leucine + 2-Oxoglutarate <=> 4-Methyl-2-oxopentanoate + L-Glutamate (R01090, EC 2.6.1.42). Catalysed by branched-chain amino acid aminotransferase: VC_0029.
- 4-Methyl-2-oxopentanoate => 3-Methylbutanoyl-CoA. 4-Methyl-2-oxopentanoate + CoA + NAD+ <=> 3-Methylbutanoyl-CoA + CO2 + NADH + H+ (R01651, EC 1.2.1.25). Catalysed by dihydrolipoyl dehydrogenase: VC_2412, VC_2638.
- L-Alanine <=> Pyruvate. L-Alanine + Glyoxylate <=> Pyruvate + Glycine (R00369, EC 2.6.1.44). Catalysed by alanine-glyoxylate transaminase / serine-glyoxylate transaminase / serine-pyruvate transaminase: VC_0392.
- 2-(2'-Methylthio)ethylmalic acid <=> 3-(2'-Methylthio)ethylmalic acid (R08620, EC 4.2.1.170). Catalysed by 3-isopropylmalate/(R)-2-methylmalate dehydratase large subunit: VC_2492.
- Links 2-Oxo-5-methylthiopentanoic acid and Homomethionine. 2-Oxo-5-methylthiopentanoic acid + L-Amino acid <=> Homomethionine + 2-Oxo acid (R08622, EC 2.6.1.-). Catalysed by branched-chain amino acid aminotransferase: VC_0029.
- 2-(3'-Methylthio)propylmalic acid <=> 3-(3'-Methylthio)propylmalic acid (R08624, EC 4.2.1.170). Catalysed by 3-isopropylmalate/(R)-2-methylmalate dehydratase large subunit: VC_2492.
- Links 2-Oxo-6-methylthiohexanoic acid and Dihomomethionine. 2-Oxo-6-methylthiohexanoic acid + L-Amino acid <=> Dihomomethionine + 2-Oxo acid (R08626, EC 2.6.1.-). Catalysed by branched-chain amino acid aminotransferase: VC_0029.
- 2-(4'-Methylthio)butylmalic acid <=> 3-(4'-Methylthio)butylmalic acid (R08628, EC 4.2.1.170). Catalysed by 3-isopropylmalate/(R)-2-methylmalate dehydratase large subunit: VC_2492.
- 2-(5'-Methylthio)pentylmalic acid <=> 3-(5'-Methylthio)pentylmalic acid (R08634, EC 4.2.1.170). Catalysed by 3-isopropylmalate/(R)-2-methylmalate dehydratase large subunit: VC_2492.
- 2-(6'-Methylthio)hexylmalic acid <=> 3-(6'-Methylthio)hexylmalic acid (R08641, EC 4.2.1.170). Catalysed by 3-isopropylmalate/(R)-2-methylmalate dehydratase large subunit: VC_2492.
- 2-(7'-Methylthio)heptylmalic acid <=> 3-(7'-Methylthio)heptylmalic acid (R08645, EC 4.2.1.170). Catalysed by 3-isopropylmalate/(R)-2-methylmalate dehydratase large subunit: VC_2492.

The pathway described above: 2-Oxocarboxylic acid metabolism - Vibrio cholerae O1 El Tor N16961
KEGG pathway vch01210
Class: Pathway map

Modules complete in this genome:
- Valine/isoleucine biosynthesis, pyruvate => valine / 2-oxobutanoate => isoleucine (M00019)
- Ornithine biosynthesis, glutamate => ornithine (M00028)
- Ectoine biosynthesis, aspartate => ectoine (M00033)
- Citrate cycle, first carbon oxidation, oxaloacetate => 2-oxoglutarate (M00010)
- Citrate cycle, second carbon oxidation, 2-oxoglutarate => oxaloacetate (M00011)
- Leucine biosynthesis, 2-oxoisovalerate => 2-oxoisocaproate (M00432)
- Pyruvate oxidation, pyruvate => acetyl-CoA (M00307)
